Genome-scale metabolic model of Aspergillus oryzae (rpazuki/Organisms-Of-Interest): Oxidative phosphorylation
Organism: an organism or community that the file does not name
24 reactions and 79 genes.

1. Polyphosphate kinase, EC 2.7.4.1
   ATP + 3 phosphate <=> ADP + 2 diphosphate  (cytosol)
   Genes: ZY104986

2. Inorganic pyrophosphatase, EC 3.6.1.1
   diphosphate => 2 phosphate  (cytosol)
   Genes: AO090005001437

3. NADH dehydrogenase (ubiquinone), EC 1.6.5.3
   4 H(+) [mitochondrion] + NADH [mitochondrion] + ubiquinone [mitochondrion] => 4 H(+) (energy metabolism) [cytosol] + NAD(+) [mitochondrion] + ubiquinol [mitochondrion]
   Genes: AO090003001115 and AO090011000782 and AO090001000553 and AO090026000229 and AO090001000661 and AO090011000578 and AO090003001313 and AO090102000645 and AO090012000402 and AO090011000502 and AO090103000199 and AO090672000005 and AO090001000459 and AO090001000300 and AO090003000400 and ZY006639 and ZY081278 and ZY083531 and ZY087692

4. F-type ATPase complex, EC 3.6.3.14
   3.87 H(+) (energy metabolism) [cytosol] + ADP [mitochondrion] + phosphate [mitochondrion] => ATP [mitochondrion] + 3.87 H(+) [mitochondrion] + H2O [mitochondrion]
   Genes: AO090005000617 and AO090005000749 and AO090005000604 and AO090026000372 and AO090010000482 and AO090701000168 and AO090206000115 and AO090010000482 and AO090003000607 and AO090023000599 and ZY036719

5. V-type ATPase complex, EC 3.6.3.14
   3.87 H(+) (energy metabolism) [cytosol] + ADP [mitochondrion] + phosphate [mitochondrion] => ATP [mitochondrion] + 3.87 H(+) [mitochondrion] + H2O [mitochondrion]
   Genes: AO090102000349 and AO090038000334 and AO090026000283 and AO090120000313 and AO090120000091 and AO090003001090 and AO090012000797 and AO090026000517 and AO090038000579 and AO090038000352 and AO090012000274 and ZY036719

6. Mitochondrial ADP/ATP carrier proteins
   ADP [cytosol] + H(+) (energy metabolism) [cytosol] + phosphate [cytosol] + ATP [mitochondrion] + H2O [mitochondrion] => ATP [cytosol] + H2O [cytosol] + ADP [mitochondrion] + H(+) [mitochondrion] + phosphate [mitochondrion]
   Genes: AO090009000405

7. NADH dehydrogenase (ubiquinone), EC 1.6.5.3
   NADH [cytosol] + ubiquinone [mitochondrion] => NAD(+) [cytosol] + ubiquinol [mitochondrion]
   Genes: AO090003001115 and AO090011000782 and AO090001000553 and AO090026000229 and AO090001000661 and AO090011000578 and AO090003001313 and AO090102000645 and AO090012000402 and AO090011000502 and AO090103000199 and AO090672000005 and AO090001000459 and AO090001000300 and AO090003000400 and ZY006639 and ZY081278 and ZY083531 and ZY087692

8. NADH dehydrogenase (FAD-containing subunit), EC 1.6.99.3
   NADH [cytosol] + FAD [mitochondrion] => NAD(+) [cytosol] + FADH2 [mitochondrion]
   Genes: AO090003001115 and AO090011000782 and AO090001000553 and AO090026000229 and AO090001000661 and AO090011000578 and AO090003001313 and AO090102000645 and AO090012000402 and AO090011000502 and AO090103000199 and AO090672000005 and AO090001000459 and AO090001000300 and AO090003000400 and AO090001000657 and AO090011000358 and ZY083011

9. H+-exporting ATPase, EC 3.6.3.6
   ATP [mitochondrion] + 3.87 H(+) [mitochondrion] + H2O [mitochondrion] => 3.87 H(+) (energy metabolism) [cytosol] + ADP [mitochondrion] + phosphate [mitochondrion]
   Genes: AO090005000842 and AO090020000403 and AO090102000565

10. H+/K+-exchanging ATPase, EC 3.6.3.10
   potassium [cytosol] + ATP [mitochondrion] + 3.87 H(+) [mitochondrion] + H2O [mitochondrion] => 3.87 H(+) (energy metabolism) [cytosol] + ADP [mitochondrion] + potassium [mitochondrion] + phosphate [mitochondrion]
   Genes: AO090038000088 and AO090005000141

11. Phospholipid-translocating ATPase, EC 3.6.3.1
   ATP [mitochondrion] + H2O [mitochondrion] + phosphatidylethanolamines [mitochondrion] => phosphatidylethanolamines [cytosol] + ADP [mitochondrion] + phosphate [mitochondrion]
   Genes: AO090011000813 and AO090120000088 and AO090003001200 and AO090701000148

12. Phospholipid-translocating ATPase, EC 3.6.3.1
   ATP [mitochondrion] + H2O [mitochondrion] + phosphatidylserine [mitochondrion] => phosphatidylserine [cytosol] + ADP [mitochondrion] + phosphate [mitochondrion]
   Genes: AO090011000813 and AO090120000088 and AO090003001200 and AO090701000148

13. Phospholipid-translocating ATPase, EC 3.6.3.1
   ATP [mitochondrion] + H2O [mitochondrion] + phosphatidylglycerol [mitochondrion] => phosphatidylglycerol [cytosol] + ADP [mitochondrion] + phosphate [mitochondrion]
   Genes: AO090011000813 and AO090120000088 and AO090003001200 and AO090701000148

14. Phospholipid-translocating ATPase, EC 3.6.3.1
   ATP [mitochondrion] + H2O [mitochondrion] + phosphatidate [mitochondrion] => phosphatidate [cytosol] + ADP [mitochondrion] + phosphate [mitochondrion]
   Genes: AO090011000813 and AO090120000088 and AO090003001200 and AO090701000148

15. Cu2+-exporting ATPase, EC 3.6.3.4
   copper [cytosol] + ATP [mitochondrion] + 3.87 H(+) [mitochondrion] + H2O [mitochondrion] => 3.87 H(+) (energy metabolism) [cytosol] + ADP [mitochondrion] + copper [mitochondrion] + phosphate [mitochondrion]
   Genes: AO090009000330 and AO090012000848

16. Na+-exporting ATPase, EC 3.6.3.7
   sodium [cytosol] + ATP [mitochondrion] + 3.87 H(+) [mitochondrion] + H2O [mitochondrion] => 3.87 H(+) (energy metabolism) [cytosol] + ADP [mitochondrion] + sodium [mitochondrion] + phosphate [mitochondrion]
   Genes: AO090023000590 and AO090009000591

17. Ca2+-transporting ATPase, EC 3.6.3.8
   calcium [cytosol] + ATP [mitochondrion] + 3.87 H(+) [mitochondrion] + H2O [mitochondrion] => 3.87 H(+) (energy metabolism) [cytosol] + ADP [mitochondrion] + calcium [mitochondrion] + phosphate [mitochondrion]
   Genes: AO090001000706 and AO090003000051 and AO090701000406 and AO090038000322 and AO090005000799 and AO090003000614

18. NAD(P)H oxidase, EC 1.6.3.1
   NADPH + oxygen => hydrogen peroxide + NADP(+)  (cytosol)
   Genes: AO090003000460

19. NAD(P)H oxidase, EC 1.6.99.6
   NADPH [cytosol] + ubiquinone [mitochondrion] => NADP(+) [cytosol] + ubiquinol [mitochondrion]
   Genes: AO090003000460

20. Electron-transferring-flavoprotein dehydrogenase, EC 1.5.5.1
   FADH2 + ubiquinone => FAD + ubiquinol  (mitochondrion)
   Genes: AO090003000545

21. NADPH-cytochrome p-450 reductase, EC 1.6.2.4
   NADPH [cytosol] + 2 ferricytochrome c [mitochondrion] => NADP(+) [cytosol] + 2 ferrocytochrome c [mitochondrion]
   Genes: AO090023000520

22. Cytochrome c oxidase, EC 1.9.3.1
   2 ferrocytochrome c [mitochondrion] + 4 H(+) [mitochondrion] + 0.5 oxygen [mitochondrion] => 4 H(+) (energy metabolism) [cytosol] + 2 ferricytochrome c [mitochondrion] + H2O [mitochondrion]
   Genes: AO090010000481 and AO090026000651 and AO090026000421 and ZY007107 and ZY007619 and ZY029203 and ZY029342

23. NADPH-cytochrome p-450 reductase, EC 1.6.2.4
   NADPH [cytosol] + 2 ferricytochrome c [mitochondrion] => NADP(+) [cytosol] + 2 ferrocytochrome c [mitochondrion]
   Genes: AO090011000910

24. Ubiquinol-cytochrome c reductase, EC 1.10.2.2
   2 ferricytochrome c [mitochondrion] + 4 H(+) [mitochondrion] + ubiquinol [mitochondrion] => 4 H(+) (energy metabolism) [cytosol] + 2 ferrocytochrome c [mitochondrion] + ubiquinone [mitochondrion]
   Genes: AO090010000475 and AO090102000625 and ZY007427

Genes: ZY104986, AO090005001437, AO090003001115, AO090011000782, AO090001000553, AO090026000229, AO090001000661, AO090011000578, AO090003001313, AO090102000645, AO090012000402, AO090011000502, AO090103000199, AO090672000005, AO090001000459, AO090001000300, AO090003000400, ZY006639, ZY081278, ZY083531, ZY087692, AO090001000657, AO090011000358, ZY083011, AO090023000520, AO090011000910, AO090005000842, AO090020000403, AO090102000565, AO090038000088, AO090005000141, AO090011000813, AO090120000088, AO090003001200, AO090701000148, AO090009000330, AO090012000848, AO090023000590, AO090009000591, AO090001000706, AO090003000051, AO090701000406, AO090038000322, AO090005000799, AO090003000614, AO090003000460, AO090003000545, AO090010000475, AO090102000625, ZY007427, AO090010000481, AO090026000651, AO090026000421, ZY007107, ZY007619, ZY029203, ZY029342, AO090005000617, AO090005000749, AO090005000604, AO090026000372, AO090010000482, AO090701000168, AO090206000115, AO090003000607, AO090023000599, ZY036719, AO090102000349, AO090038000334, AO090026000283, AO090120000313, AO090120000091, AO090003001090, AO090012000797, AO090026000517, AO090038000579, AO090038000352, AO090012000274, AO090009000405